Glycolysis / Gluconeogenesis in Saccharomyces cerevisiae
Subsystem of Lahtvee2016 - Automatically generated model for S. cerevisiae - etoh40_1 (BioModels MODEL1511100003), a genome-scale metabolic model of Saccharomyces cerevisiae. It holds 16 reactions.

reaction | equation | compartment | EC | gene rule | PMID
r0004: Glucokinase GLK1 | ATP + alpha-D-glucose → ADP + alpha-D-glucose 6-phosphate | cytosol | 2.7.1.2 | - | -
r0006: Glucose-6-phosphate isomerase | alpha-D-glucose 6-phosphate ⇌ beta-D-fructofuranose 6-phosphate | cytosol | 5.3.1.9 | - | -
r0009: Phosphofructokinase 1 | ATP + beta-D-fructofuranose 6-phosphate → ADP + beta-D-fructofuranose 1,6-bisphosphate | cytosol | 2.7.1.11 | - | -
r0010: Fructose-bisphosphate aldolase | beta-D-fructofuranose 1,6-bisphosphate ⇌ D-glyceraldehyde 3-phosphate + glycerone phosphate | cytosol | 4.1.2.13 | - | -
r0012: Glyceraldehyde-3-phosphate dehydrogenase 1 | NAD(+) + D-glyceraldehyde 3-phosphate + phosphate ⇌ NADH + 3-phospho-D-glyceroyl phosphate | cytosol | 1.2.1.12 | - | -
r0013: Phosphoglycerate kinase | ADP + 3-phospho-D-glyceroyl phosphate ⇌ ATP + 3-phospho-D-glycerate | cytosol | 2.7.2.3 | - | -
r0014: Phosphoglycerate mutase 1 | 3-phospho-D-glycerate ⇌ 2-phospho-D-glycerate | cytosol | 5.4.2.1 | - | -
r0015: Enolase 1 | 2-phospho-D-glycerate ⇌ phosphoenolpyruvate + H2O | cytosol | 4.2.1.11 | - | -
r0016: Pyruvate kinase 1 | ADP + phosphoenolpyruvate ⇌ ATP + pyruvate | cytosol | 2.7.1.40 | - | -
r0011: Triosephosphate isomerase | glycerone phosphate ⇌ D-glyceraldehyde 3-phosphate | cytosol | 5.3.1.1 | - | -
r0007: Glucose-6-phosphate isomerase | beta-D-glucose 6-phosphate ⇌ beta-D-fructofuranose 6-phosphate | cytosol | 5.3.1.9 | - | -
r0008: Glucose-6-phosphate isomerase | alpha-D-glucose 6-phosphate ⇌ beta-D-glucose 6-phosphate | cytosol | 5.3.1.9 | - | -
GLK1_2_OLD: Glucokinase GLK1 | ATP + alpha-D-mannose → ADP + D-mannose 6-phosphate | cytosol | 2.7.1.2 | - | -
r0179: Hexokinase-1 | ATP + D-fructose → ADP + beta-D-fructofuranose 6-phosphate | cytosol | 2.7.1.1 | - | -
PDA1_OLD: Pyruvate dehydrogenase E1 component subunit alpha, mitochondrial | pyruvate + lipoamide → S-acetyldihydrolipoamide + CO2 | mitochondria | 1.2.4.1 | - | -
LAT1_OLD: Dihydrolipoyllysine-residue acetyltransferase component of pyruvate dehydrogenase complex, mitochondrial | S-acetyldihydrolipoamide + CoA → acetyl-CoA + dihydrolipoamide | mitochondria | 2.3.1.12 | - | -